Path2Models BMID000000141801: Taurine and hypotaurine metabolism
Organism: Bordetella avium (strain 197N)
6 reactions and 13 genes.
The model assigns no subsystems; reactions are grouped by the KEGG pathway of their KEGG reaction, so a group may be only a fragment of its pathway. Arrows are two-way because the pipeline did not curate directions.

1. L-glutamate:NAD+ oxidoreductase (deaminating), EC 1.4.1.2, 1.4.1.3, 1.4.1.4
   H2O + NAD(+) + L-glutamate <=> H(+) + NADH(2-) + NH4(+) + 2-oxoglutarate  (intracellular)
   Genes: BAV1836 or BAV3182 or BAV3291 or BAV3292

2. acetyl-CoA:phosphate acetyltransferase, EC 2.3.1.8
   CoA + acetyl phosphate(2-) <=> acetyl-CoA(4-) + phosphate  (intracellular)
   Genes: BAV0869 or MetaCyc_GCKI_890_MONOMER

3. 3-Sulfo-L-alanine carboxy-lyase (taurine-forming), EC 4.1.1.-, 4.1.1.15, 4.1.1.29
   H(+) + L-cysteate(1-) <=> CO(2) + taurine  (intracellular)
   Genes: BAV2797

4. 3-Sulfino-L-alanine carboxy-lyase, EC 4.1.1.15, 4.1.1.29
   H(+) + 3-sulfino-L-alanine <=> CO(2) + hypotaurine zwitterion  (intracellular)
   Genes: BAV2797

5. (5-L-glutamyl)-peptide:taurine 5-glutamyltransferase, EC 2.3.2.2
   taurine + (5-L-Glutamyl)-peptide <=> a peptide + 5-Glutamyl-taurine  (intracellular)
   Genes: BAV0776 or BAV1643 or BAV2475 or BAV2817

6. ATP:acetate phosphotransferase, EC 2.7.2.1, 2.7.2.15
   acetyl phosphate(2-) + ADP <=> acetate + ATP  (intracellular)
   Genes: BAV0868 or MetaCyc_GCKI_889_MONOMER

Genes: BAV1836, BAV3182, BAV3291, BAV3292, BAV0869, MetaCyc_GCKI_890_MONOMER, BAV2797, BAV0776, BAV1643, BAV2475, BAV2817, BAV0868, MetaCyc_GCKI_889_MONOMER